# Biosynthesis of unsaturated fatty acids - Aeromonas sp. CU5
KEGG pathway aem01040
Organism: Aeromonas sp. CU5 (Prokaryotes > Bacteria > other Gammaproteobacteria > Aeromonas)
Projected from a reference pathway through KEGG orthologs, so not all of it need apply to this organism.
Class: Metabolism > Lipid metabolism

[Reactions]
* Palmitoyl-CoA => Hexadecanoic acid. Palmitoyl-CoA + H2O <=> CoA + Hexadecanoic acid (R01274, EC 3.1.2.2, 3.1.2.20, 3.1.2.-). Catalysed by acyl-CoA thioesterase I: CK911_12770; acyl-CoA thioesterase II: tesB (CK911_02330); acyl-CoA thioesterase: CK911_10025.
* Stearoyl-CoA => Oleoyl-CoA. Stearoyl-CoA + 2 Ferrocytochrome b5 + Oxygen + 2 H+ <=> Oleoyl-CoA + 2 Ferricytochrome b5 + 2 H2O (R02222, EC 1.14.19.1). Catalysed by stearoyl-CoA desaturase (Delta-9 desaturase): CK911_15700.
* Palmitoyl-CoA => Palmitoleoyl-CoA. Palmitoyl-CoA + 2 Ferrocytochrome b5 + Oxygen + 2 H+ <=> Palmitoleoyl-CoA + 2 Ferricytochrome b5 + 2 H2O (R12173, EC 1.14.19.1). Catalysed by stearoyl-CoA desaturase (Delta-9 desaturase): CK911_15700.

[Compounds on the reference map, across all species]
Palmitoyl-CoA; Arachidonate; Hexadecanoic acid; Stearoyl-CoA; Oleoyl-CoA; (9Z)-Octadecenoic acid; Oleoyl-[acyl-carrier protein]; Octadecanoic acid; Linoleate; Eicosanoyl-CoA; Linoleoyl-CoA; Arachidonyl-CoA; gamma-Linolenoyl-CoA; Dihomo-gamma-linolenate; 8,11,14-Eicosatrienoyl-CoA; Octadecanoyl-[acyl-carrier protein]; Hexadecanoyl-[acp]; Icosanoic acid; (6Z,9Z,12Z)-Octadecatrienoic acid; (9Z,12Z,15Z)-Octadecatrienoic acid; (5Z,8Z,11Z,14Z,17Z)-Icosapentaenoic acid; (4Z,7Z,10Z,13Z,16Z,19Z)-Docosahexaenoic acid; Docosanoic acid; Erucic acid; Tetracosanoic acid; (15Z)-Tetracosenoic acid; Linoleoyl-[acyl-carrier protein]; alpha-Linolenoyl-ACP; (9Z,12Z,15Z)-Octadecatrienoyl-CoA; (6Z,9Z,12Z,15Z)-Octadecatetraenoyl-CoA; (8Z,11Z,14Z,17Z)-Icosatetraenoyl-CoA; (5Z,8Z,11Z,14Z,17Z)-Icosapentaenoyl-CoA; (7Z,10Z,13Z,16Z,19Z)-Docosapentaenoyl-CoA; (9Z,12Z,15Z,18Z,21Z)-Tetracosapentaenoyl-CoA; (6Z,9Z,12Z,15Z,18Z,21Z)-Tetracosahexaenoyl-CoA; (4Z,7Z,10Z,13Z,16Z,19Z)-Docosahexaenoyl-CoA; (7Z,10Z,13Z,16Z)-Docosatetraenoyl-CoA; (9Z,12Z,15Z,18Z)-Tetracosatetraenoyl-CoA; (6Z,9Z,12Z,15Z,18Z)-Tetracosapentaenoyl-CoA; (4Z,7Z,10Z,13Z,16Z)-Docosapentaenoyl-CoA; (11Z,14Z,17Z)-Icosatrienoyl-CoA; (11Z,14Z)-Icosadienoyl-CoA; (7Z,10Z,13Z,16Z,19Z)-Docosapentaenoic acid; Icosatrienoic acid; Icosadienoic acid; Icosenoic acid; Adrenic acid; Docosanoyl-CoA; Tetracosanoyl-CoA; Icosenoyl-CoA; Docosenoyl-CoA; Tetracosenoyl-CoA; (13Z,16Z)-Docosadienoic acid; (13Z,16Z)-Docosadienoyl-CoA; Ximenoyl-CoA; Palmitoleoyl-CoA; Cerotoyl-CoA; Montanoyl-CoA; (6Z,9Z)-Octadecadienoyl-CoA; (8Z,11Z)-Icosadienoyl-CoA; (5Z,8Z,11Z)-Icosatrienoyl-CoA; (7Z,10Z,13Z)-Docosatrienoyl-CoA; Sapienoyl-CoA; cis-Vaccenoyl-CoA; Paullinoyl-CoA; (11Z,14Z,17Z,20Z,23Z)-Hexacosapentaenoyl-CoA; (13Z,16Z,19Z,22Z,25Z)-Octacosapentaenoyl-CoA; (8Z,11Z,14Z,17Z,20Z,23Z)-Hexacosahexaenoyl-CoA; (10Z,13Z,16Z,19Z,22Z,25Z)-Octacosahexaenoyl-CoA; (11Z,14Z,17Z,20Z)-Hexacosatetraenoyl-CoA; (13Z,16Z,19Z,22Z)-Octacosatetraenoyl-CoA; (8Z,11Z,14Z,17Z,20Z)-Hexacosapentaenoyl-CoA; (10Z,13Z,16Z,19Z,22Z)-Octacosapentaenoyl-CoA; (6Z,9Z)-Hexadecadienoyl-CoA
